One subsystem of AGORA2 Haemophilus influenzae PittAA, a genome-scale metabolic model of Haemophilus influenzae PittAA, version 2.01: 13 reactions and 16 genes.
Reactions are grouped by the subsystem they have in other AGORA2 strains.

1. acetate kinase, EC 2.7.2.1
   Acetate + ATP <=> Acetyl phosphate + ADP  (cytoplasm)
   Genes: CGSHIAA_RS04505

2. phosphotransacetylase, EC 2.3.1.8
   Acetyl-CoA + hydrogenphosphate <=> Acetyl phosphate + Coenzyme A  (cytoplasm)
   Genes: CGSHIAA_RS04510

3. 2-Oxogluterate synthase, EC 1.2.4.2, 1.8.1.4, 2.3.1.61
   Carbon dioxide + Nicotinamide adenine dinucleotide - reduced + Succinyl-CoA => 2-Oxoglutarate + Coenzyme A + Nicotinamide adenine dinucleotide  (cytoplasm)
   Genes: CGSHIAA_RS07195 or CGSHIAA_RS07200

4. Malic Enzyme (NADP), EC 1.1.1.40
   L-malate + Nicotinamide adenine dinucleotide phosphate => Carbon dioxide + Nicotinamide adenine dinucleotide phosphate - reduced + Pyruvate  (cytoplasm)
   Genes: CGSHIAA_RS07390

5. D-Lactate Dehydrogenase, EC 1.1.1.28
   D-lactate + Nicotinamide adenine dinucleotide <=> proton + Nicotinamide adenine dinucleotide - reduced + Pyruvate  (cytoplasm)
   Genes: CGSHIAA_RS02410 or CGSHIAA_RS07255

6. pyruvate formate lyase, EC 2.3.1.54
   Coenzyme A + Pyruvate => Acetyl-CoA + Formate  (cytoplasm)
   Genes: CGSHIAA_RS03390 or CGSHIAA_RS03770 or CGSHIAA_RS03395

7. Acetyl-CoA:carbon-dioxide ligase (ADP-forming), EC 6.4.1.2
   Acetyl-CoA + Carboxybiotin-carboxyl-carrier protein => Holocarboxylase (biotin covalent bound to Lys residue of apoC) + Malonyl-CoA  (cytoplasm)
   Genes: CGSHIAA_RS07465 and CGSHIAA_RS06625

8. Methylglyoxal Synthase, EC 4.2.3.3
   Dihydroxyacetone phosphate => methylglyoxal + hydrogenphosphate  (cytoplasm)
   Genes: CGSHIAA_RS07345

9. Lactoylglutathione Lyase, EC 4.4.1.5
   Reduced glutathione + methylglyoxal => (R)-S-lactoylglutathionate(1-)  (cytoplasm)
   Genes: CGSHIAA_RS06225

10. Hydroxyacylglutathione Hydrolase, EC 3.1.2.6
   Water + (R)-S-lactoylglutathionate(1-) => Reduced glutathione + proton + D-lactate  (cytoplasm)
   Genes: CGSHIAA_RS07505

11. D-Lactate dehydrogenase irreversible, EC 1.1.2.4, 1.1.2.5
   2 Ferricytochrome c + D-lactate => 2 Ferrocytochrome C + 2 proton + Pyruvate  (cytoplasm)
   Genes: CGSHIAA_RS07255 or CGSHIAA_RS02410

12. D-lactate dehydrogenase, EC 1.1.2.4
   D-lactate + Ubiquinone-8 => Pyruvate + Ubiquinol-8  (cytoplasm)
   Genes: CGSHIAA_RS02410 or CGSHIAA_RS07255

13. phosphoenolpyruvate carboxylase, reversible, EC 4.1.1.31
   proton + Oxaloacetate + hydrogenphosphate <=> Carbon dioxide + Water + Phosphoenolpyruvate  (cytoplasm)
   Genes: CGSHIAA_RS04380

Subsystem: Pyruvate metabolism